ecHuman-GEM-isozyme (HanhanXioyoge/ECOMAP): Reactions with no subsystem (part 54 of 94)
Organism: Homo sapiens
22044 reactions and 1890 genes.

13063. MAR07446_EXP_4
   keratan sulfate II biosynthesis, precursor 4 + UDP-N-acetylglucosamine -> H+ + keratan sulfate II biosynthesis, precursor 5 + UDP  (Golgi apparatus)
   Genes: QTGAL

13064. MAR07446_EXP_5
   keratan sulfate II biosynthesis, precursor 4 + UDP-N-acetylglucosamine -> H+ + keratan sulfate II biosynthesis, precursor 5 + UDP  (Golgi apparatus)
   Genes: B3GNT4

13065. MAR07446_EXP_6
   keratan sulfate II biosynthesis, precursor 4 + UDP-N-acetylglucosamine -> H+ + keratan sulfate II biosynthesis, precursor 5 + UDP  (Golgi apparatus)
   Genes: B3GNT8

13066. MAR07446_EXP_7
   keratan sulfate II biosynthesis, precursor 4 + UDP-N-acetylglucosamine -> H+ + keratan sulfate II biosynthesis, precursor 5 + UDP  (Golgi apparatus)
   Genes: B3GNT3

13067. MAR07445_EXP_2
   keratan sulfate II biosynthesis, precursor 3 + UDP-galactose -> H+ + keratan sulfate II biosynthesis, precursor 4 + UDP  (Golgi apparatus)
   Genes: B4GALT2

13068. MAR07445_EXP_3
   keratan sulfate II biosynthesis, precursor 3 + UDP-galactose -> H+ + keratan sulfate II biosynthesis, precursor 4 + UDP  (Golgi apparatus)
   Genes: B4GALT5

13069. MAR07445_EXP_4
   keratan sulfate II biosynthesis, precursor 3 + UDP-galactose -> H+ + keratan sulfate II biosynthesis, precursor 4 + UDP  (Golgi apparatus)
   Genes: B4GALT3

13070. MAR07444_EXP_2
   keratan sulfate II biosynthesis, precursor 2 + UDP-N-acetylglucosamine -> H+ + keratan sulfate II biosynthesis, precursor 3 + UDP  (Golgi apparatus)
   Genes: B3GNT2

13071. MAR07444_EXP_3
   keratan sulfate II biosynthesis, precursor 2 + UDP-N-acetylglucosamine -> H+ + keratan sulfate II biosynthesis, precursor 3 + UDP  (Golgi apparatus)
   Genes: B4GAT1

13072. MAR07444_EXP_4
   keratan sulfate II biosynthesis, precursor 2 + UDP-N-acetylglucosamine -> H+ + keratan sulfate II biosynthesis, precursor 3 + UDP  (Golgi apparatus)
   Genes: QTGAL

13073. MAR07444_EXP_5
   keratan sulfate II biosynthesis, precursor 2 + UDP-N-acetylglucosamine -> H+ + keratan sulfate II biosynthesis, precursor 3 + UDP  (Golgi apparatus)
   Genes: B3GNT4

13074. MAR07444_EXP_6
   keratan sulfate II biosynthesis, precursor 2 + UDP-N-acetylglucosamine -> H+ + keratan sulfate II biosynthesis, precursor 3 + UDP  (Golgi apparatus)
   Genes: B3GNT8

13075. MAR07444_EXP_7
   keratan sulfate II biosynthesis, precursor 2 + UDP-N-acetylglucosamine -> H+ + keratan sulfate II biosynthesis, precursor 3 + UDP  (Golgi apparatus)
   Genes: B3GNT3

13076. MAR07443_EXP_2
   keratan sulfate II biosynthesis, precursor 1 + UDP-galactose -> H+ + keratan sulfate II biosynthesis, precursor 2 + UDP  (Golgi apparatus)
   Genes: B4GALT2

13077. MAR07443_EXP_3
   keratan sulfate II biosynthesis, precursor 1 + UDP-galactose -> H+ + keratan sulfate II biosynthesis, precursor 2 + UDP  (Golgi apparatus)
   Genes: B4GALT5

13078. MAR07443_EXP_4
   keratan sulfate II biosynthesis, precursor 1 + UDP-galactose -> H+ + keratan sulfate II biosynthesis, precursor 2 + UDP  (Golgi apparatus)
   Genes: B4GALT3

13079. MAR07442_EXP_2, EC 2.4.99.4
   CMP-N-acetylneuraminate + core 2 -> CMP + H+ + keratan sulfate II biosynthesis, precursor 1  (Golgi apparatus)
   Genes: ST3GAL4

13080. MAR07442_EXP_3, EC 2.4.99.4
   CMP-N-acetylneuraminate + core 2 -> CMP + H+ + keratan sulfate II biosynthesis, precursor 1  (Golgi apparatus)
   Genes: ST3GAL2

13081. MAR08255, EC 2.4.1.-
   core 2 + UDP-N-acetylglucosamine -> glcnac-alpha-1,4-core 2 + H+ + UDP  (Golgi apparatus)
   Genes: A4GNT

13082. MAR07440_EXP_2, EC 2.4.1.102
   T-antigen + UDP-N-acetylglucosamine -> core 2 + H+ + UDP  (Golgi apparatus)
   Genes: GCNT4

13083. MAR07440_EXP_3, EC 2.4.1.102
   T-antigen + UDP-N-acetylglucosamine -> core 2 + H+ + UDP  (Golgi apparatus)
   Genes: GCNT1

13084. MAR08254, EC 2.4.1.-
   T-antigen + UDP-N-acetylglucosamine -> glcnac-alpha-1,4-core 1 + H+ + UDP  (Golgi apparatus)
   Genes: A4GNT

13085. MAR07438_EXP_2, EC 2.4.1.122
   Tn-antigen + UDP-galactose -> H+ + T-antigen + UDP  (Golgi apparatus)
   Genes: C1GALT1C1

13086. MAR08256
   Tn-antigen + UDP-N-acetyl-D-galactosamine -> core 5 + H+ + UDP  (Golgi apparatus)

13087. MAR08257
   Tn-antigen + UDP-N-acetylglucosamine -> core 6 + H+ + UDP  (Golgi apparatus)
   Genes: GCNT1

13088. MAR08258
   core 6 + UDP-galactose -> F1alpha + H+ + UDP  (Golgi apparatus)

13089. MAR08260
   Tn-antigen + UDP-N-acetyl-D-galactosamine -> core 7 + H+ + UDP  (Golgi apparatus)

13090. MAR08261
   Tn-antigen + UDP-galactose -> core 8 + H+ + UDP  (Golgi apparatus)

13091. Galnac Transferase, Golgi Apparatus, EC 2.4.1.41
   UDP-N-acetyl-D-galactosamine + Protein-Linked Serine Or Threonine Residue (O-Glycosylation Site) -> H+ + Tn-antigen + UDP  (Golgi apparatus)
   Genes: GALNT13

13092. Galnac Transferase, Golgi Apparatus, EC 2.4.1.41
   UDP-N-acetyl-D-galactosamine + Protein-Linked Serine Or Threonine Residue (O-Glycosylation Site) -> H+ + Tn-antigen + UDP  (Golgi apparatus)
   Genes: GALNT14

13093. Galnac Transferase, Golgi Apparatus, EC 2.4.1.41
   UDP-N-acetyl-D-galactosamine + Protein-Linked Serine Or Threonine Residue (O-Glycosylation Site) -> H+ + Tn-antigen + UDP  (Golgi apparatus)
   Genes: GALNT10

13094. Galnac Transferase, Golgi Apparatus, EC 2.4.1.41
   UDP-N-acetyl-D-galactosamine + Protein-Linked Serine Or Threonine Residue (O-Glycosylation Site) -> H+ + Tn-antigen + UDP  (Golgi apparatus)
   Genes: GALNT11

13095. Galnac Transferase, Golgi Apparatus, EC 2.4.1.41
   UDP-N-acetyl-D-galactosamine + Protein-Linked Serine Or Threonine Residue (O-Glycosylation Site) -> H+ + Tn-antigen + UDP  (Golgi apparatus)
   Genes: GALNT9

13096. Galnac Transferase, Golgi Apparatus, EC 2.4.1.41
   UDP-N-acetyl-D-galactosamine + Protein-Linked Serine Or Threonine Residue (O-Glycosylation Site) -> H+ + Tn-antigen + UDP  (Golgi apparatus)
   Genes: GALNT4

13097. Galnac Transferase, Golgi Apparatus, EC 2.4.1.41
   UDP-N-acetyl-D-galactosamine + Protein-Linked Serine Or Threonine Residue (O-Glycosylation Site) -> H+ + Tn-antigen + UDP  (Golgi apparatus)
   Genes: GALNT3

13098. Galnac Transferase, Golgi Apparatus, EC 2.4.1.41
   UDP-N-acetyl-D-galactosamine + Protein-Linked Serine Or Threonine Residue (O-Glycosylation Site) -> H+ + Tn-antigen + UDP  (Golgi apparatus)
   Genes: GALNT12

13099. Galnac Transferase, Golgi Apparatus, EC 2.4.1.41
   UDP-N-acetyl-D-galactosamine + Protein-Linked Serine Or Threonine Residue (O-Glycosylation Site) -> H+ + Tn-antigen + UDP  (Golgi apparatus)
   Genes: GALNT8

13100. Galnac Transferase, Golgi Apparatus, EC 2.4.1.41
   UDP-N-acetyl-D-galactosamine + Protein-Linked Serine Or Threonine Residue (O-Glycosylation Site) -> H+ + Tn-antigen + UDP  (Golgi apparatus)
   Genes: GALNT15

13101. Galnac Transferase, Golgi Apparatus, EC 2.4.1.41
   UDP-N-acetyl-D-galactosamine + Protein-Linked Serine Or Threonine Residue (O-Glycosylation Site) -> H+ + Tn-antigen + UDP  (Golgi apparatus)
   Genes: GALNT5

13102. Galnac Transferase, Golgi Apparatus, EC 2.4.1.41
   UDP-N-acetyl-D-galactosamine + Protein-Linked Serine Or Threonine Residue (O-Glycosylation Site) -> H+ + Tn-antigen + UDP  (Golgi apparatus)
   Genes: GALNT6

13103. Galnac Transferase, Golgi Apparatus, EC 2.4.1.41
   UDP-N-acetyl-D-galactosamine + Protein-Linked Serine Or Threonine Residue (O-Glycosylation Site) -> H+ + Tn-antigen + UDP  (Golgi apparatus)
   Genes: GALNT1

13104. Galnac Transferase, Golgi Apparatus, EC 2.4.1.41
   UDP-N-acetyl-D-galactosamine + Protein-Linked Serine Or Threonine Residue (O-Glycosylation Site) -> H+ + Tn-antigen + UDP  (Golgi apparatus)
   Genes: GALNT2

13105. Ketohexokinase (D-Tagatose), EC 2.7.1.3
   ATP + D-tagatose -> ADP + H+ + D-Tagatose 1-Phosphate  (cytosol)
   Genes: KHK

13106. Transport of Lipoate  via Sodium Symport
   ATP [cytosol] + H2O [cytosol] + lipoic acid [extracellular] + Na+ [extracellular] -> ADP [cytosol] + H+ [cytosol] + lipoic acid [cytosol] + Na+ [cytosol] + Pi [cytosol]
   Genes: SLC5A6

13107. 7alpha-Hydroxy-5beta-cholestan-3-one:NADP+ delta4-oxidoreductase, EC 1.3.1.3, 1.3.99.6
   7alpha,12alpha-dihydroxycholest-4-en-3-one + H+ + NADPH -> 7alpha,12alpha-dihydroxy-5beta-cholestan-3-one + NADP+  (cytosol)
   Genes: AKR1D1

13108. 3alpha,7alpha,12alpha-Trihydroxy-5beta-cholestane:NAD+ oxidoreductase (B-specific), EC 1.1.1.50
   7alpha,12alpha-dihydroxy-5beta-cholestan-3-one + H+ + NADH -> 5beta-cholestan-3alpha,7alpha,12alpha-triol + NAD+  (cytosol)
   Genes: AKR1C4

13109. MAR01604, EC 1.14.13.15
   5beta-cholestan-3alpha,7alpha,12alpha-triol + H+ + NADPH + O2 -> 5beta-cholestane-3alpha,7alpha,12alpha,26-tetrol + H2O + NADP+  (cytosol)
   Genes: CYP27A1

13110. 3alpha,7alpha,12alpha-Trihydroxy-5beta-cholestane:NADP+ oxidoreductase (B-specific), EC 1.1.1.50, 1.1.1.213
   7alpha,12alpha-dihydroxy-5beta-cholestan-3-one + H+ + NADPH -> 5beta-cholestan-3alpha,7alpha,12alpha-triol + NADP+  (cytosol)
   Genes: AKR1C2

13111. 3alpha,7alpha,12alpha-Trihydroxy-5beta-cholestane:NADP+ oxidoreductase (B-specific), EC 1.1.1.50, 1.1.1.213
   7alpha,12alpha-dihydroxy-5beta-cholestan-3-one + H+ + NADPH -> 5beta-cholestan-3alpha,7alpha,12alpha-triol + NADP+  (cytosol)
   Genes: AKR1C1

13112. 3alpha,7alpha,12alpha-Trihydroxy-5beta-cholestane:NADP+ oxidoreductase (B-specific), EC 1.1.1.50, 1.1.1.213
   7alpha,12alpha-dihydroxy-5beta-cholestan-3-one + H+ + NADPH -> 5beta-cholestan-3alpha,7alpha,12alpha-triol + NADP+  (cytosol)
   Genes: AKR1C3

13113. 3alpha,7alpha,12alpha-Trihydroxy-5beta-cholestane:NADP+ oxidoreductase (B-specific), EC 1.1.1.50, 1.1.1.213
   7alpha,12alpha-dihydroxy-5beta-cholestan-3-one + H+ + NADPH -> 5beta-cholestan-3alpha,7alpha,12alpha-triol + NADP+  (cytosol)
   Genes: AKR1C4

13114. Phosphatidylethanolamine N-Methyltransferase, EC 2.1.1.17
   PE-LD pool + 3 SAM -> 3 H+ + PC-LD pool + 3 SAH  (endoplasmic reticulum)
   Genes: PEMT

13115. phosphatidylcholine 2-acylhydrolase, EC 3.1.1.4
   H2O + PC-LD pool -> 2-lysolecithin pool + H+ + fatty acid pool  (endoplasmic reticulum)
   Genes: PLA2G10

13116. MAR05239
   25 2-lysolecithin pool + apoB100 + 110 CDP-diacylglycerol-LD-PI pool + 680 cholesterol + 1515 cholesterol-ester pool + 220 H+ + 425 PC-LD pool + 30 PE-LD pool + 160 SM pool -> LDL  (endoplasmic reticulum)

13117. MAR05244
   165 2-lysolecithin pool + apoB100 + 7 apoE + 500 cholesterol + 1645 cholesterol-ester pool + H+ + 2165 PC-LD pool + 185 PE-LD pool + PI pool + 755 SM pool + 10385 TAG-VLDL pool -> VLDL  (endoplasmic reticulum)

13118. Fatty acid pool formation and breakdown
   fatty acid pool -> 0.0004 (10Z)-heptadecenoic acid + 0.0004 (11Z,14Z)-eicosadienoic acid + 0.0004 (11Z,14Z,17Z)-eicosatrienoic acid + 0.0004 (13Z)-eicosenoic acid + 0.0004 (13Z)-octadecenoic acid + 0.0004 (13Z,16Z)-docosadienoic acid + 0.0038 (4Z,7Z,10Z,13Z,16Z)-DPA + 0.0004 (6Z,9Z)-octadecadienoic acid + 0.0004 (6Z,9Z,12Z,15Z,18Z)-TPA + 0.0004 (6Z,9Z,12Z,15Z,18Z,21Z)-THA + 0.0004 (7Z)-octadecenoic acid + 0.0004 (7Z)-tetradecenoic acid + 0.0004 (9E)-tetradecenoic acid + 0.0004 (9Z,12Z,15Z,18Z)-TTA + 0.0004 (9Z,12Z,15Z,18Z,21Z)-TPA + 0.0004 10,13,16,19-docosatetraenoic acid + 0.0004 10,13,16-docosatriynoic acid + 0.0004 12,15,18,21-tetracosatetraenoic acid + 0.0004 13,16,19-docosatrienoic acid + 0.0004 7-palmitoleic acid + 0.0004 8,11-eicosadienoic acid + 0.0004 9-eicosenoic acid + 0.0004 9-heptadecylenic acid + 0.0014 adrenic acid + 0.1083 arachidonate + 0.0004 behenic acid + 0.0004 cerotic acid + 0.0004 cis-cetoleic acid + 0.0004 cis-erucic acid + 0.0004 cis-gondoic acid + 0.025 cis-vaccenic acid + 0.0278 DHA + 0.0215 dihomo-gamma-linolenate + 0.0059 DPA + 0.0004 eicosanoate + 0.0004 elaidate + 0.0116 EPA + 0.0029 gamma-linolenate + 0.0004 heneicosanoic acid + 0.0004 lauric acid + 0.0004 lignocerate + 0.1915 linoleate + 0.0084 linolenate + 0.0004 margaric acid + 0.0004 mead acid + 0.0133 myristic acid + 0.0004 nervonic acid + 0.0004 nonadecylic acid + 0.1545 oleate + 0.0115 omega-3-arachidonic acid + 0.222 palmitate + 0.0219 palmitolate + 0.0004 pentadecylic acid + 0.0004 physeteric acid + 0.1498 stearate + 0.0025 stearidonic acid + 0.0004 tricosanoic acid + 0.0004 tridecylic acid + 0.0004 ximenic acid  (endoplasmic reticulum)

13119. MAR02955_EXP_1, EC 6.2.1.3
   (10Z)-heptadecenoic acid + ATP + CoA -> (10Z)-heptadecenoyl-CoA + AMP + PPi  (endoplasmic reticulum)
   Genes: ACSL4

13120. MAR02814, EC 2.3.1.7
   (10Z)-heptadecenoyl-CoA + L-carnitine -> CoA + heptadecenoylcarnitine(7)  (endoplasmic reticulum)
   Genes: CRAT

13121. (reversible), EC 2.3.1.7
   CoA + heptadecenoylcarnitine(7) -> (10Z)-heptadecenoyl-CoA + L-carnitine  (endoplasmic reticulum)
   Genes: CRAT

13122. (reversible), EC 6.2.1.3
   (10Z)-heptadecenoyl-CoA + AMP + PPi -> (10Z)-heptadecenoic acid + ATP + CoA  (endoplasmic reticulum)
   Genes: ACSL4

13123. MAR02955_EXP_2, EC 6.2.1.3
   (10Z)-heptadecenoic acid + ATP + CoA -> (10Z)-heptadecenoyl-CoA + AMP + PPi  (endoplasmic reticulum)
   Genes: ACSBG1

13124. (reversible), EC 6.2.1.3
   (10Z)-heptadecenoyl-CoA + AMP + PPi -> (10Z)-heptadecenoic acid + ATP + CoA  (endoplasmic reticulum)
   Genes: ACSBG1

13125. MAR02955_EXP_3, EC 6.2.1.3
   (10Z)-heptadecenoic acid + ATP + CoA -> (10Z)-heptadecenoyl-CoA + AMP + PPi  (endoplasmic reticulum)
   Genes: ACSL3

13126. (reversible), EC 6.2.1.3
   (10Z)-heptadecenoyl-CoA + AMP + PPi -> (10Z)-heptadecenoic acid + ATP + CoA  (endoplasmic reticulum)
   Genes: ACSL3

13127. MAR02955_EXP_4, EC 6.2.1.3
   (10Z)-heptadecenoic acid + ATP + CoA -> (10Z)-heptadecenoyl-CoA + AMP + PPi  (endoplasmic reticulum)
   Genes: ACSBG2

13128. (reversible), EC 6.2.1.3
   (10Z)-heptadecenoyl-CoA + AMP + PPi -> (10Z)-heptadecenoic acid + ATP + CoA  (endoplasmic reticulum)
   Genes: ACSBG2

13129. MAR02955_EXP_5, EC 6.2.1.3
   (10Z)-heptadecenoic acid + ATP + CoA -> (10Z)-heptadecenoyl-CoA + AMP + PPi  (endoplasmic reticulum)
   Genes: SLC27A2

13130. (reversible), EC 6.2.1.3
   (10Z)-heptadecenoyl-CoA + AMP + PPi -> (10Z)-heptadecenoic acid + ATP + CoA  (endoplasmic reticulum)
   Genes: SLC27A2

13131. MAR02955_EXP_6, EC 6.2.1.3
   (10Z)-heptadecenoic acid + ATP + CoA -> (10Z)-heptadecenoyl-CoA + AMP + PPi  (endoplasmic reticulum)
   Genes: ACSL1

13132. (reversible), EC 6.2.1.3
   (10Z)-heptadecenoyl-CoA + AMP + PPi -> (10Z)-heptadecenoic acid + ATP + CoA  (endoplasmic reticulum)
   Genes: ACSL1

13133. MAR02955_EXP_7, EC 6.2.1.3
   (10Z)-heptadecenoic acid + ATP + CoA -> (10Z)-heptadecenoyl-CoA + AMP + PPi  (endoplasmic reticulum)
   Genes: ACSL6

13134. (reversible), EC 6.2.1.3
   (10Z)-heptadecenoyl-CoA + AMP + PPi -> (10Z)-heptadecenoic acid + ATP + CoA  (endoplasmic reticulum)
   Genes: ACSL6

13135. MAR02955_EXP_8, EC 6.2.1.3
   (10Z)-heptadecenoic acid + ATP + CoA -> (10Z)-heptadecenoyl-CoA + AMP + PPi  (endoplasmic reticulum)
   Genes: ACSL5

13136. (reversible), EC 6.2.1.3
   (10Z)-heptadecenoyl-CoA + AMP + PPi -> (10Z)-heptadecenoic acid + ATP + CoA  (endoplasmic reticulum)
   Genes: ACSL5

13137. Fatty acid pool formation and breakdown (reversible)
   0.0004 (10Z)-heptadecenoic acid + 0.0004 (11Z,14Z)-eicosadienoic acid + 0.0004 (11Z,14Z,17Z)-eicosatrienoic acid + 0.0004 (13Z)-eicosenoic acid + 0.0004 (13Z)-octadecenoic acid + 0.0004 (13Z,16Z)-docosadienoic acid + 0.0038 (4Z,7Z,10Z,13Z,16Z)-DPA + 0.0004 (6Z,9Z)-octadecadienoic acid + 0.0004 (6Z,9Z,12Z,15Z,18Z)-TPA + 0.0004 (6Z,9Z,12Z,15Z,18Z,21Z)-THA + 0.0004 (7Z)-octadecenoic acid + 0.0004 (7Z)-tetradecenoic acid + 0.0004 (9E)-tetradecenoic acid + 0.0004 (9Z,12Z,15Z,18Z)-TTA + 0.0004 (9Z,12Z,15Z,18Z,21Z)-TPA + 0.0004 10,13,16,19-docosatetraenoic acid + 0.0004 10,13,16-docosatriynoic acid + 0.0004 12,15,18,21-tetracosatetraenoic acid + 0.0004 13,16,19-docosatrienoic acid + 0.0004 7-palmitoleic acid + 0.0004 8,11-eicosadienoic acid + 0.0004 9-eicosenoic acid + 0.0004 9-heptadecylenic acid + 0.0014 adrenic acid + 0.1083 arachidonate + 0.0004 behenic acid + 0.0004 cerotic acid + 0.0004 cis-cetoleic acid + 0.0004 cis-erucic acid + 0.0004 cis-gondoic acid + 0.025 cis-vaccenic acid + 0.0278 DHA + 0.0215 dihomo-gamma-linolenate + 0.0059 DPA + 0.0004 eicosanoate + 0.0004 elaidate + 0.0116 EPA + 0.0029 gamma-linolenate + 0.0004 heneicosanoic acid + 0.0004 lauric acid + 0.0004 lignocerate + 0.1915 linoleate + 0.0084 linolenate + 0.0004 margaric acid + 0.0004 mead acid + 0.0133 myristic acid + 0.0004 nervonic acid + 0.0004 nonadecylic acid + 0.1545 oleate + 0.0115 omega-3-arachidonic acid + 0.222 palmitate + 0.0219 palmitolate + 0.0004 pentadecylic acid + 0.0004 physeteric acid + 0.1498 stearate + 0.0025 stearidonic acid + 0.0004 tricosanoic acid + 0.0004 tridecylic acid + 0.0004 ximenic acid -> fatty acid pool  (endoplasmic reticulum)

13138. Acyl-CoA:cholesterol O-acyltransferase, EC 2.3.1.26
   (10Z)-heptadecenoyl-CoA + cholesterol -> cholesterol-ester-10-hepta + CoA  (endoplasmic reticulum)
   Genes: SOAT1

13139. Steryl-ester acylhydrolase, EC 3.1.1.13
   cholesterol-ester-10-hepta + H2O -> (10Z)-heptadecenoic acid + cholesterol + H+  (endoplasmic reticulum)
   Genes: LIPA

13140. Cytochrome P450, Family 46, Subfamily A, Polypeptide 1
   cholesterol + H+ + NADPH + O2 -> 24-hydroxycholesterol + H2O + NADP+  (endoplasmic reticulum)
   Genes: CYP46A1

13141. Oxysterol 7-Alpha-Hydroxylase, EC 1.14.13.15
   24-hydroxycholesterol + H+ + NADPH + O2 -> cholest-5-ene-3beta,7alpha,24(S)-triol + H2O + NADP+  (endoplasmic reticulum)
   Genes: CYP39A1

13142. cholesterol,NADPH-hemoprotein reductase:oxygen oxidoreductase (7alpha-hydroxylating), EC 1.14.13.17
   cholesterol + H+ + NADPH + O2 -> 7alpha-hydroxycholesterol + H2O + NADP+  (endoplasmic reticulum)
   Genes: CYP7A1

13143. 7alpha-Hydroxycholesterol:NAD+ 3-oxidoreductase, EC 1.1.1.181
   7alpha-hydroxycholesterol + NAD+ -> 7alpha-hydroxycholest-4-en-3-one + H+ + NADH  (endoplasmic reticulum)
   Genes: HSD3B7

13144. 7alpha-hydroxycholest-4-en-3-one,[reduced NADPH---hemoprotein reductase]:oxygen oxidoreductase (12alpha-hydroxylating), EC 1.14.13.95
   7alpha-hydroxycholest-4-en-3-one + H+ + NADPH + O2 -> 7alpha,12alpha-dihydroxycholest-4-en-3-one + H2O + NADP+  (endoplasmic reticulum)
   Genes: CYP8B1

13145. MAR01590, EC 1.14.13.95
   7alpha-hydroxycholest-4-en-3-one + H+ + NADH + O2 -> 7alpha,12alpha-dihydroxycholest-4-en-3-one + H2O + NAD+  (endoplasmic reticulum)
   Genes: CYP8B1

13146. Cholest-5-Ene-3Beta, 7Alpha-Diol:NAD+ 3-Oxidoreductase Bile Acid Biosynthesis (reversible), EC 1.1.1.181
   7alpha-hydroxycholest-4-en-3-one + H+ + NADPH -> 25-hydroxycholesterol + NADP+  (endoplasmic reticulum)
   Genes: HSD3B7

13147. cholest-5-ene-3beta,25-diol,[NADPH---hemoprotein reductase]:oxygen oxidoreductase (7alpha-hydroxylating), EC 1.14.13.100
   25-hydroxycholesterol + H+ + NADPH + O2 -> cholest-5-ene-3beta,7alpha,25-triol + H2O + NADP+  (endoplasmic reticulum)
   Genes: CYP7B1

13148. Cholest-5-Ene-3Beta, 7Alpha-Diol:NAD+ 3-Oxidoreductase Bile Acid Biosynthesis, EC 1.1.1.181
   25-hydroxycholesterol + NADP+ -> 7alpha-hydroxycholest-4-en-3-one + H+ + NADPH  (endoplasmic reticulum)
   Genes: HSD3B7

13149. Cholest-5-ene-3beta,7alpha-diol:NAD+ 3-oxidoreductase, EC 1.1.1.181
   7alpha-hydroxycholesterol + NADP+ -> 7alpha-hydroxycholest-4-en-3-one + H+ + NADPH  (endoplasmic reticulum)
   Genes: HSD3B7

13150. MAR01776, EC 1.14.99.38
   cholesterol + H+ + NADPH + O2 -> 25-hydroxycholesterol + H2O + NADP+  (endoplasmic reticulum)
   Genes: CH25H

13151. MAR01781, EC 1.14.99.38
   cholesterol + H+ + NADPH + O2 -> 20-hydroxycholesterol + H2O + NADP+  (endoplasmic reticulum)
   Genes: CH25H

13152. MAR01783_EXP_1, EC 1.1.1.145, 5.3.3.1
   20-hydroxycholesterol + NAD+ -> 7alpha-hydroxycholest-4-en-3-one + H+ + NADH  (endoplasmic reticulum)
   Genes: HSD3B1

13153. MAR01783_EXP_2, EC 1.1.1.145, 5.3.3.1
   20-hydroxycholesterol + NAD+ -> 7alpha-hydroxycholest-4-en-3-one + H+ + NADH  (endoplasmic reticulum)
   Genes: HSD3B2

13154. cholesterol 26-hydroxylase, EC 1.14.99.38
   cholesterol + H+ + NADPH + O2 -> 26-hydroxycholesterol + H2O + NADP+  (endoplasmic reticulum)
   Genes: CH25H

13155. Oxysterol 7Alpha-Hydroxylase
   26-hydroxycholesterol + H+ + NADPH + O2 -> cholest-5-ene-3beta,7alpha,27-triol + H2O + NADP+  (endoplasmic reticulum)
   Genes: CYP7B1

13156. MAR01787
   26-hydroxycholesterol + NAD+ -> 7alpha-hydroxycholest-4-en-3-one + H+ + NADH  (endoplasmic reticulum)

13157. Sterol O-Acyltransferase, EC 2.3.1.26
   (2E)-hexadecenoyl-CoA + cholesterol -> cholesterol-ester-palmn + CoA  (endoplasmic reticulum)
   Genes: SOAT1

13158. Steryl-ester acylhydrolase, EC 3.1.1.13
   cholesterol-ester-palmn + H2O -> cholesterol + H+ + palmitolate  (endoplasmic reticulum)
   Genes: LIPA

13159. Sterol O-Acyltransferase, EC 2.3.1.26
   (2E)-hexadecenoyl-CoA + cholesterol -> cholesterol-ester-palmn + CoA  (endoplasmic reticulum)
   Genes: SOAT2

13160. Steryl-ester acylhydrolase, EC 3.1.1.13
   cholesterol-ester-palmn + H2O -> cholesterol + H+ + palmitolate  (endoplasmic reticulum)
   Genes: CEL

13161. Acyl-CoA:cholesterol O-acyltransferase, EC 2.3.1.26
   cholesterol + lauroyl-CoA -> cholesterol-ester-laur + CoA  (endoplasmic reticulum)
   Genes: SOAT1

13162. Steryl-ester acylhydrolase, EC 3.1.1.13
   cholesterol-ester-laur + H2O -> cholesterol + H+ + lauric acid  (endoplasmic reticulum)
   Genes: LIPA

13163. Acyl-CoA:cholesterol O-acyltransferase, EC 2.3.1.26
   cholesterol + lauroyl-CoA -> cholesterol-ester-laur + CoA  (endoplasmic reticulum)
   Genes: SOAT2

13164. Steryl-ester acylhydrolase, EC 3.1.1.13
   cholesterol-ester-laur + H2O -> cholesterol + H+ + lauric acid  (endoplasmic reticulum)
   Genes: CEL

13165. Acyl-CoA:cholesterol O-acyltransferase, EC 2.3.1.26
   cholesterol + tridecanoyl-CoA -> cholesterol-ester-tridec + CoA  (endoplasmic reticulum)
   Genes: SOAT1

13166. Steryl-ester acylhydrolase, EC 3.1.1.13
   cholesterol-ester-tridec + H2O -> cholesterol + H+ + tridecylic acid  (endoplasmic reticulum)
   Genes: LIPA

13167. Acyl-CoA:cholesterol O-acyltransferase, EC 2.3.1.26
   cholesterol + tridecanoyl-CoA -> cholesterol-ester-tridec + CoA  (endoplasmic reticulum)
   Genes: SOAT2

13168. Steryl-ester acylhydrolase, EC 3.1.1.13
   cholesterol-ester-tridec + H2O -> cholesterol + H+ + tridecylic acid  (endoplasmic reticulum)
   Genes: CEL

13169. Acyl-CoA:cholesterol O-acyltransferase, EC 2.3.1.26
   cholesterol + myristoyl-CoA -> cholesterol-ester-myrist + CoA  (endoplasmic reticulum)
   Genes: SOAT1

13170. Steryl-ester acylhydrolase, EC 3.1.1.13
   cholesterol-ester-myrist + H2O -> cholesterol + H+ + myristic acid  (endoplasmic reticulum)
   Genes: LIPA

13171. Acyl-CoA:cholesterol O-acyltransferase, EC 2.3.1.26
   cholesterol + myristoyl-CoA -> cholesterol-ester-myrist + CoA  (endoplasmic reticulum)
   Genes: SOAT2

13172. Steryl-ester acylhydrolase, EC 3.1.1.13
   cholesterol-ester-myrist + H2O -> cholesterol + H+ + myristic acid  (endoplasmic reticulum)
   Genes: CEL

13173. Acyl-CoA:cholesterol O-acyltransferase, EC 2.3.1.26
   (9E)-tetradecenoyl-CoA + cholesterol -> cholesterol-ester-9-tetrade + CoA  (endoplasmic reticulum)
   Genes: SOAT1

13174. Steryl-ester acylhydrolase, EC 3.1.1.13
   cholesterol-ester-9-tetrade + H2O -> (9E)-tetradecenoic acid + cholesterol + H+  (endoplasmic reticulum)
   Genes: LIPA

13175. MAR02946_EXP_1, EC 6.2.1.3
   (9E)-tetradecenoic acid + ATP + CoA -> (9E)-tetradecenoyl-CoA + AMP + PPi  (endoplasmic reticulum)
   Genes: ACSL4

13176. MAR02794, EC 2.3.1.7
   (9E)-tetradecenoyl-CoA + L-carnitine -> CoA + tetradecenoylcarnitine(5)  (endoplasmic reticulum)
   Genes: CRAT

13177. (reversible), EC 2.3.1.7
   CoA + tetradecenoylcarnitine(5) -> (9E)-tetradecenoyl-CoA + L-carnitine  (endoplasmic reticulum)
   Genes: CRAT

13178. (reversible), EC 6.2.1.3
   (9E)-tetradecenoyl-CoA + AMP + PPi -> (9E)-tetradecenoic acid + ATP + CoA  (endoplasmic reticulum)
   Genes: ACSL4

13179. MAR02946_EXP_2, EC 6.2.1.3
   (9E)-tetradecenoic acid + ATP + CoA -> (9E)-tetradecenoyl-CoA + AMP + PPi  (endoplasmic reticulum)
   Genes: ACSBG1

13180. (reversible), EC 6.2.1.3
   (9E)-tetradecenoyl-CoA + AMP + PPi -> (9E)-tetradecenoic acid + ATP + CoA  (endoplasmic reticulum)
   Genes: ACSBG1

13181. MAR02946_EXP_3, EC 6.2.1.3
   (9E)-tetradecenoic acid + ATP + CoA -> (9E)-tetradecenoyl-CoA + AMP + PPi  (endoplasmic reticulum)
   Genes: ACSL3

13182. (reversible), EC 6.2.1.3
   (9E)-tetradecenoyl-CoA + AMP + PPi -> (9E)-tetradecenoic acid + ATP + CoA  (endoplasmic reticulum)
   Genes: ACSL3

13183. MAR02946_EXP_4, EC 6.2.1.3
   (9E)-tetradecenoic acid + ATP + CoA -> (9E)-tetradecenoyl-CoA + AMP + PPi  (endoplasmic reticulum)
   Genes: ACSBG2

13184. (reversible), EC 6.2.1.3
   (9E)-tetradecenoyl-CoA + AMP + PPi -> (9E)-tetradecenoic acid + ATP + CoA  (endoplasmic reticulum)
   Genes: ACSBG2

13185. MAR02946_EXP_5, EC 6.2.1.3
   (9E)-tetradecenoic acid + ATP + CoA -> (9E)-tetradecenoyl-CoA + AMP + PPi  (endoplasmic reticulum)
   Genes: SLC27A2

13186. (reversible), EC 6.2.1.3
   (9E)-tetradecenoyl-CoA + AMP + PPi -> (9E)-tetradecenoic acid + ATP + CoA  (endoplasmic reticulum)
   Genes: SLC27A2

13187. MAR02946_EXP_6, EC 6.2.1.3
   (9E)-tetradecenoic acid + ATP + CoA -> (9E)-tetradecenoyl-CoA + AMP + PPi  (endoplasmic reticulum)
   Genes: ACSL1

13188. (reversible), EC 6.2.1.3
   (9E)-tetradecenoyl-CoA + AMP + PPi -> (9E)-tetradecenoic acid + ATP + CoA  (endoplasmic reticulum)
   Genes: ACSL1

13189. MAR02946_EXP_7, EC 6.2.1.3
   (9E)-tetradecenoic acid + ATP + CoA -> (9E)-tetradecenoyl-CoA + AMP + PPi  (endoplasmic reticulum)
   Genes: ACSL6

13190. (reversible), EC 6.2.1.3
   (9E)-tetradecenoyl-CoA + AMP + PPi -> (9E)-tetradecenoic acid + ATP + CoA  (endoplasmic reticulum)
   Genes: ACSL6

13191. MAR02946_EXP_8, EC 6.2.1.3
   (9E)-tetradecenoic acid + ATP + CoA -> (9E)-tetradecenoyl-CoA + AMP + PPi  (endoplasmic reticulum)
   Genes: ACSL5

13192. (reversible), EC 6.2.1.3
   (9E)-tetradecenoyl-CoA + AMP + PPi -> (9E)-tetradecenoic acid + ATP + CoA  (endoplasmic reticulum)
   Genes: ACSL5

13193. Acyl-CoA:cholesterol O-acyltransferase, EC 2.3.1.26
   (9E)-tetradecenoyl-CoA + cholesterol -> cholesterol-ester-9-tetrade + CoA  (endoplasmic reticulum)
   Genes: SOAT2

13194. Steryl-ester acylhydrolase, EC 3.1.1.13
   cholesterol-ester-9-tetrade + H2O -> (9E)-tetradecenoic acid + cholesterol + H+  (endoplasmic reticulum)
   Genes: CEL

13195. Acyl-CoA:cholesterol O-acyltransferase, EC 2.3.1.26
   (7Z)-tetradecenoyl-CoA + cholesterol -> cholesterol-ester-7-tetrade + CoA  (endoplasmic reticulum)
   Genes: SOAT1

13196. Steryl-ester acylhydrolase, EC 3.1.1.13
   cholesterol-ester-7-tetrade + H2O -> (7Z)-tetradecenoic acid + cholesterol + H+  (endoplasmic reticulum)
   Genes: LIPA

13197. MAR02947_EXP_1, EC 6.2.1.3
   (7Z)-tetradecenoic acid + ATP + CoA -> (7Z)-tetradecenoyl-CoA + AMP + PPi  (endoplasmic reticulum)
   Genes: ACSL4

13198. MAR02796, EC 2.3.1.7
   (7Z)-tetradecenoyl-CoA + L-carnitine -> CoA + tetradecenoylcarnitine(7)  (endoplasmic reticulum)
   Genes: CRAT

13199. (reversible), EC 2.3.1.7
   CoA + tetradecenoylcarnitine(7) -> (7Z)-tetradecenoyl-CoA + L-carnitine  (endoplasmic reticulum)
   Genes: CRAT

13200. (reversible), EC 6.2.1.3
   (7Z)-tetradecenoyl-CoA + AMP + PPi -> (7Z)-tetradecenoic acid + ATP + CoA  (endoplasmic reticulum)
   Genes: ACSL4

13201. MAR02947_EXP_2, EC 6.2.1.3
   (7Z)-tetradecenoic acid + ATP + CoA -> (7Z)-tetradecenoyl-CoA + AMP + PPi  (endoplasmic reticulum)
   Genes: ACSBG1

13202. (reversible), EC 6.2.1.3
   (7Z)-tetradecenoyl-CoA + AMP + PPi -> (7Z)-tetradecenoic acid + ATP + CoA  (endoplasmic reticulum)
   Genes: ACSBG1

13203. MAR02947_EXP_3, EC 6.2.1.3
   (7Z)-tetradecenoic acid + ATP + CoA -> (7Z)-tetradecenoyl-CoA + AMP + PPi  (endoplasmic reticulum)
   Genes: ACSL3

13204. (reversible), EC 6.2.1.3
   (7Z)-tetradecenoyl-CoA + AMP + PPi -> (7Z)-tetradecenoic acid + ATP + CoA  (endoplasmic reticulum)
   Genes: ACSL3

13205. MAR02947_EXP_4, EC 6.2.1.3
   (7Z)-tetradecenoic acid + ATP + CoA -> (7Z)-tetradecenoyl-CoA + AMP + PPi  (endoplasmic reticulum)
   Genes: ACSBG2

13206. (reversible), EC 6.2.1.3
   (7Z)-tetradecenoyl-CoA + AMP + PPi -> (7Z)-tetradecenoic acid + ATP + CoA  (endoplasmic reticulum)
   Genes: ACSBG2

13207. MAR02947_EXP_5, EC 6.2.1.3
   (7Z)-tetradecenoic acid + ATP + CoA -> (7Z)-tetradecenoyl-CoA + AMP + PPi  (endoplasmic reticulum)
   Genes: SLC27A2

13208. (reversible), EC 6.2.1.3
   (7Z)-tetradecenoyl-CoA + AMP + PPi -> (7Z)-tetradecenoic acid + ATP + CoA  (endoplasmic reticulum)
   Genes: SLC27A2

13209. MAR02947_EXP_6, EC 6.2.1.3
   (7Z)-tetradecenoic acid + ATP + CoA -> (7Z)-tetradecenoyl-CoA + AMP + PPi  (endoplasmic reticulum)
   Genes: ACSL1

13210. (reversible), EC 6.2.1.3
   (7Z)-tetradecenoyl-CoA + AMP + PPi -> (7Z)-tetradecenoic acid + ATP + CoA  (endoplasmic reticulum)
   Genes: ACSL1

13211. MAR02947_EXP_7, EC 6.2.1.3
   (7Z)-tetradecenoic acid + ATP + CoA -> (7Z)-tetradecenoyl-CoA + AMP + PPi  (endoplasmic reticulum)
   Genes: ACSL6

13212. (reversible), EC 6.2.1.3
   (7Z)-tetradecenoyl-CoA + AMP + PPi -> (7Z)-tetradecenoic acid + ATP + CoA  (endoplasmic reticulum)
   Genes: ACSL6

13213. MAR02947_EXP_8, EC 6.2.1.3
   (7Z)-tetradecenoic acid + ATP + CoA -> (7Z)-tetradecenoyl-CoA + AMP + PPi  (endoplasmic reticulum)
   Genes: ACSL5

13214. (reversible), EC 6.2.1.3
   (7Z)-tetradecenoyl-CoA + AMP + PPi -> (7Z)-tetradecenoic acid + ATP + CoA  (endoplasmic reticulum)
   Genes: ACSL5

13215. Acyl-CoA:cholesterol O-acyltransferase, EC 2.3.1.26
   (7Z)-tetradecenoyl-CoA + cholesterol -> cholesterol-ester-7-tetrade + CoA  (endoplasmic reticulum)
   Genes: SOAT2

13216. Steryl-ester acylhydrolase, EC 3.1.1.13
   cholesterol-ester-7-tetrade + H2O -> (7Z)-tetradecenoic acid + cholesterol + H+  (endoplasmic reticulum)
   Genes: CEL

13217. Acyl-CoA:cholesterol O-acyltransferase, EC 2.3.1.26
   5-tetradecenoyl-CoA + cholesterol -> cholesterol-ester-5-tetra + CoA  (endoplasmic reticulum)
   Genes: SOAT1

13218. Steryl-ester acylhydrolase, EC 3.1.1.13
   cholesterol-ester-5-tetra + H2O -> cholesterol + H+ + physeteric acid  (endoplasmic reticulum)
   Genes: LIPA

13219. Acyl-CoA:cholesterol O-acyltransferase, EC 2.3.1.26
   5-tetradecenoyl-CoA + cholesterol -> cholesterol-ester-5-tetra + CoA  (endoplasmic reticulum)
   Genes: SOAT2

13220. Steryl-ester acylhydrolase, EC 3.1.1.13
   cholesterol-ester-5-tetra + H2O -> cholesterol + H+ + physeteric acid  (endoplasmic reticulum)
   Genes: CEL

13221. Acyl-CoA:cholesterol O-acyltransferase, EC 2.3.1.26
   cholesterol + pentadecanoyl-CoA -> cholesterol-ester-penta + CoA  (endoplasmic reticulum)
   Genes: SOAT1

13222. Steryl-ester acylhydrolase, EC 3.1.1.13
   cholesterol-ester-penta + H2O -> cholesterol + H+ + pentadecylic acid  (endoplasmic reticulum)
   Genes: LIPA

13223. Acyl-CoA:cholesterol O-acyltransferase, EC 2.3.1.26
   cholesterol + pentadecanoyl-CoA -> cholesterol-ester-penta + CoA  (endoplasmic reticulum)
   Genes: SOAT2

13224. Steryl-ester acylhydrolase, EC 3.1.1.13
   cholesterol-ester-penta + H2O -> cholesterol + H+ + pentadecylic acid  (endoplasmic reticulum)
   Genes: CEL

13225. Acyl-CoA:cholesterol O-acyltransferase, EC 2.3.1.26
   cholesterol + palmitoyl-CoA -> cholesterol-ester-palm + CoA  (endoplasmic reticulum)
   Genes: SOAT1

13226. Steryl-ester acylhydrolase, EC 3.1.1.13
   cholesterol-ester-palm + H2O -> cholesterol + H+ + palmitate  (endoplasmic reticulum)
   Genes: LIPA

13227. Acyl-CoA:cholesterol O-acyltransferase, EC 2.3.1.26
   cholesterol + palmitoyl-CoA -> cholesterol-ester-palm + CoA  (endoplasmic reticulum)
   Genes: SOAT2

13228. Steryl-ester acylhydrolase, EC 3.1.1.13
   cholesterol-ester-palm + H2O -> cholesterol + H+ + palmitate  (endoplasmic reticulum)
   Genes: CEL

13229. Acyl-CoA:cholesterol O-acyltransferase, EC 2.3.1.26
   7-hexadecenoyl-CoA + cholesterol -> cholesterol-ester-7-hexa + CoA  (endoplasmic reticulum)
   Genes: SOAT1

13230. Steryl-ester acylhydrolase, EC 3.1.1.13
   cholesterol-ester-7-hexa + H2O -> 7-palmitoleic acid + cholesterol + H+  (endoplasmic reticulum)
   Genes: LIPA

13231. (reversible), EC 6.2.1.3
   7-palmitoleic acid + ATP + CoA -> 7-hexadecenoyl-CoA + AMP + PPi  (endoplasmic reticulum)
   Genes: ACSL4

13232. MAR02806, EC 2.3.1.7
   7-hexadecenoyl-CoA + L-carnitine -> CoA + hexadecenoylcarnitine(9)  (endoplasmic reticulum)
   Genes: CRAT

13233. (reversible), EC 2.3.1.7
   CoA + hexadecenoylcarnitine(9) -> 7-hexadecenoyl-CoA + L-carnitine  (endoplasmic reticulum)
   Genes: CRAT

13234. MAR02951_EXP_1, EC 6.2.1.3
   7-hexadecenoyl-CoA + AMP + PPi -> 7-palmitoleic acid + ATP + CoA  (endoplasmic reticulum)
   Genes: ACSL4

13235. (reversible), EC 6.2.1.3
   7-palmitoleic acid + ATP + CoA -> 7-hexadecenoyl-CoA + AMP + PPi  (endoplasmic reticulum)
   Genes: ACSBG1

13236. MAR02951_EXP_2, EC 6.2.1.3
   7-hexadecenoyl-CoA + AMP + PPi -> 7-palmitoleic acid + ATP + CoA  (endoplasmic reticulum)
   Genes: ACSBG1

13237. (reversible), EC 6.2.1.3
   7-palmitoleic acid + ATP + CoA -> 7-hexadecenoyl-CoA + AMP + PPi  (endoplasmic reticulum)
   Genes: ACSL3

13238. MAR02951_EXP_3, EC 6.2.1.3
   7-hexadecenoyl-CoA + AMP + PPi -> 7-palmitoleic acid + ATP + CoA  (endoplasmic reticulum)
   Genes: ACSL3

13239. (reversible), EC 6.2.1.3
   7-palmitoleic acid + ATP + CoA -> 7-hexadecenoyl-CoA + AMP + PPi  (endoplasmic reticulum)
   Genes: ACSBG2

13240. MAR02951_EXP_4, EC 6.2.1.3
   7-hexadecenoyl-CoA + AMP + PPi -> 7-palmitoleic acid + ATP + CoA  (endoplasmic reticulum)
   Genes: ACSBG2

13241. (reversible), EC 6.2.1.3
   7-palmitoleic acid + ATP + CoA -> 7-hexadecenoyl-CoA + AMP + PPi  (endoplasmic reticulum)
   Genes: SLC27A2

13242. MAR02951_EXP_5, EC 6.2.1.3
   7-hexadecenoyl-CoA + AMP + PPi -> 7-palmitoleic acid + ATP + CoA  (endoplasmic reticulum)
   Genes: SLC27A2

13243. (reversible), EC 6.2.1.3
   7-palmitoleic acid + ATP + CoA -> 7-hexadecenoyl-CoA + AMP + PPi  (endoplasmic reticulum)
   Genes: ACSL1

13244. MAR02951_EXP_6, EC 6.2.1.3
   7-hexadecenoyl-CoA + AMP + PPi -> 7-palmitoleic acid + ATP + CoA  (endoplasmic reticulum)
   Genes: ACSL1

13245. (reversible), EC 6.2.1.3
   7-palmitoleic acid + ATP + CoA -> 7-hexadecenoyl-CoA + AMP + PPi  (endoplasmic reticulum)
   Genes: ACSL6

13246. MAR02951_EXP_7, EC 6.2.1.3
   7-hexadecenoyl-CoA + AMP + PPi -> 7-palmitoleic acid + ATP + CoA  (endoplasmic reticulum)
   Genes: ACSL6

13247. (reversible), EC 6.2.1.3
   7-palmitoleic acid + ATP + CoA -> 7-hexadecenoyl-CoA + AMP + PPi  (endoplasmic reticulum)
   Genes: ACSL5

13248. MAR02951_EXP_8, EC 6.2.1.3
   7-hexadecenoyl-CoA + AMP + PPi -> 7-palmitoleic acid + ATP + CoA  (endoplasmic reticulum)
   Genes: ACSL5

13249. Acyl-CoA:cholesterol O-acyltransferase, EC 2.3.1.26
   7-hexadecenoyl-CoA + cholesterol -> cholesterol-ester-7-hexa + CoA  (endoplasmic reticulum)
   Genes: SOAT2

13250. Steryl-ester acylhydrolase, EC 3.1.1.13
   cholesterol-ester-7-hexa + H2O -> 7-palmitoleic acid + cholesterol + H+  (endoplasmic reticulum)
   Genes: CEL

13251. Acyl-CoA:cholesterol O-acyltransferase, EC 2.3.1.26
   cholesterol + palmitoleoyl-CoA -> cholesterol-ester-palmn + CoA  (endoplasmic reticulum)
   Genes: SOAT1

13252. cholesterol-ester pool formation and breakdown (reversible)
   0.0004 cholesterol-ester-10,13,16,19-docosa + 0.0004 cholesterol-ester-10,13,16-docosa + 0.0004 cholesterol-ester-10-hepta + 0.0004 cholesterol-ester-11,14,17-eico + 0.0004 cholesterol-ester-11,14-eicosa + 0.0004 cholesterol-ester-11-docose + 0.0004 cholesterol-ester-11-eico + 0.0004 cholesterol-ester-12,15,18,21-tetracosa + 0.0004 cholesterol-ester-13,16,19-doco + 0.0004 cholesterol-ester-13,16-docosa + 0.0004 cholesterol-ester-13-docose + 0.0004 cholesterol-ester-13-eicose + 0.0004 cholesterol-ester-13-octade + 0.0004 cholesterol-ester-15-tetra + 0.0278 cholesterol-ester-4,7,10,13,16,19-doco + 0.0038 cholesterol-ester-4,7,10,13,16-docosa + 0.0116 cholesterol-ester-5,8,11,14,17-eico + 0.0004 cholesterol-ester-5,8,11-eico + 0.0004 cholesterol-ester-5-tetra + 0.0004 cholesterol-ester-6,9,12,15,18,21-tetra + 0.0004 cholesterol-ester-6,9,12,15,18-tetraco + 0.0025 cholesterol-ester-6,9,12,15-octa + 0.0004 cholesterol-ester-6,9-octa + 0.0059 cholesterol-ester-7,10,13,16,19-docosa + 0.0014 cholesterol-ester-7,10,13,16-docosa + 0.0004 cholesterol-ester-7-hexa + 0.0004 cholesterol-ester-7-octade + 0.0004 cholesterol-ester-7-tetrade + 0.0115 cholesterol-ester-8,11,14,17-eico + 0.0004 cholesterol-ester-8,11-eico + 0.0004 cholesterol-ester-9,12,15,18,21-tetra + 0.0004 cholesterol-ester-9,12,15,18-tetraco + 0.0004 cholesterol-ester-9-eicose + 0.0004 cholesterol-ester-9-heptade + 0.0004 cholesterol-ester-9-octa + 0.0004 cholesterol-ester-9-tetrade + 0.1083 cholesterol-ester-arach + 0.025 cholesterol-ester-cis-vac + 0.0215 cholesterol-ester-dihomo-gamma + 0.0004 cholesterol-ester-docosa + 0.0004 cholesterol-ester-eico + 0.0029 cholesterol-ester-gamma-lin + 0.0004 cholesterol-ester-heneico + 0.0004 cholesterol-ester-hepta + 0.0004 cholesterol-ester-hexacosa + 0.0004 cholesterol-ester-hexecose + 0.0004 cholesterol-ester-laur + 0.1915 cholesterol-ester-lin + 0.0084 cholesterol-ester-linolen + 0.0133 cholesterol-ester-myrist + 0.0004 cholesterol-ester-nanode + 0.1545 cholesterol-ester-ol + 0.222 cholesterol-ester-palm + 0.0219 cholesterol-ester-palmn + 0.0004 cholesterol-ester-penta + 0.1498 cholesterol-ester-stea + 0.0004 cholesterol-ester-tetraco + 0.0004 cholesterol-ester-trico + 0.0004 cholesterol-ester-tridec -> cholesterol-ester pool  (endoplasmic reticulum)

13253. MAR05234
   2 apoA1 + 20 cholesterol + 160 cholesterol-ester pool + 30 H+ + 90 PC-LD pool + 25 PE-LD pool + 30 PS-LD pool + 75 SM pool -> HDL  (endoplasmic reticulum)